# Metabolic pathways - Raoultibacter timonensis (part 3 of 4)
KEGG pathway rts01100
Organism: Raoultibacter timonensis (Prokaryotes > Bacteria > Actinomycetota > Raoultibacter)
Genes are placed on KEGG's reference pathway by orthology. The organism may not use every step.

Further reactions
* 2-Oxoglutarate <=> L-Glutamate. L-Glutamate + NADP+ + H2O <=> 2-Oxoglutarate + Ammonia + NADPH + H+ (R00248, EC 1.4.1.13, 1.4.1.4). Catalysed by glutamate dehydrogenase (NADP+): gdhA (CE91St31_16220); glutamate synthase (NADPH) small chain: CE91St31_06750.
* GTP <=> Formamidopyrimidine nucleoside triphosphate. GTP + H2O <=> Formamidopyrimidine nucleoside triphosphate (R00428, EC 3.5.4.16). Catalysed by GTP cyclohydrolase IA: folE (CE91St31_31330).
* Formamidopyrimidine nucleoside triphosphate <=> 2,5-Diaminopyrimidine nucleoside triphosphate. Formamidopyrimidine nucleoside triphosphate + H2O <=> 2,5-Diaminopyrimidine nucleoside triphosphate + Formate (R05046, EC 3.5.4.16). Catalysed by GTP cyclohydrolase IA: folE.
* 2,5-Diaminopyrimidine nucleoside triphosphate <=> 2,5-Diamino-6-(5'-triphosphoryl-3',4'-trihydroxy-2'-oxopentyl)-amino-4-oxopyrimidine (R05048, EC 3.5.4.16). Catalysed by GTP cyclohydrolase IA: folE.
* 2,5-Diamino-6-(5'-triphosphoryl-3',4'-trihydroxy-2'-oxopentyl)-amino-4-oxopyrimidine <=> 7,8-Dihydroneopterin 3'-triphosphate. 7,8-Dihydroneopterin 3'-triphosphate + H2O <=> 2,5-Diamino-6-(5'-triphosphoryl-3',4'-trihydroxy-2'-oxopentyl)-amino-4-oxopyrimidine (R04639, EC 3.5.4.16). Catalysed by GTP cyclohydrolase IA: folE.
* 6-(Hydroxymethyl)-7,8-dihydropterin <=> Dihydropteroate. 6-(Hydroxymethyl)-7,8-dihydropterin + 4-Aminobenzoate <=> Dihydropteroate + H2O (R03066, EC 2.5.1.15). Catalysed by dihydropteroate synthase: CE91St31_29590.
* 6-Hydroxymethyl-7,8-dihydropterin diphosphate <=> Dihydropteroate. 6-Hydroxymethyl-7,8-dihydropterin diphosphate + 4-Aminobenzoate <=> Diphosphate + Dihydropteroate (R03067, EC 2.5.1.15). Catalysed by dihydropteroate synthase: CE91St31_29590.
* Dihydropteroate <=> Dihydrofolate. ATP + Dihydropteroate + L-Glutamate <=> ADP + Orthophosphate + Dihydrofolate (R02237, EC 6.3.2.12, 6.3.2.17). Catalysed by dihydrofolate synthase / folylpolyglutamate synthase: folC (CE91St31_06790).
* 5'-Methylthioadenosine <=> 5-Methylthio-D-ribose. 5'-Methylthioadenosine + H2O <=> Adenine + 5-Methylthio-D-ribose (R01401, EC 3.2.2.9). Catalysed by adenosylhomocysteine nucleosidase: pfs (CE91St31_05940).
* 5'-Methylthioadenosine <=> S-Methyl-5-thio-D-ribose 1-phosphate. 5'-Methylthioadenosine + Orthophosphate <=> Adenine + S-Methyl-5-thio-D-ribose 1-phosphate (R01402, EC 2.4.2.28). Catalysed by purine-nucleoside/S-methyl-5'-thioadenosine phosphorylase / adenosine deaminase: CE91St31_20680.
* S-Methyl-5-thio-D-ribose 1-phosphate <=> S-Methyl-5-thio-D-ribulose 1-phosphate (R04420, EC 5.3.1.23). Catalysed by methylthioribose-1-phosphate isomerase: mtnA (CE91St31_15930).
* 15-cis-Phytoene <=> all-trans-Phytofluene. 15-cis-Phytoene + Acceptor <=> all-trans-Phytofluene + Reduced acceptor (R09692, EC 1.3.99.28, 1.3.99.29, 1.3.99.31). Catalysed by phytoene desaturase: crtN (CE91St31_24610).
* all-trans-Phytofluene <=> all-trans-zeta-Carotene. all-trans-Phytofluene + Acceptor <=> all-trans-zeta-Carotene + Reduced acceptor (R04787, EC 1.3.99.28, 1.3.99.29, 1.3.99.31). Catalysed by phytoene desaturase: crtN.
* all-trans-zeta-Carotene <=> all-trans-Neurosporene. all-trans-zeta-Carotene + Reduced acceptor + Oxygen <=> all-trans-Neurosporene + 2 H2O + Acceptor (R04798, EC 1.3.99.26, 1.3.99.28, 1.3.99.31). Catalysed by phytoene desaturase: crtN.
* all-trans-Neurosporene <=> Lycopene. all-trans-Neurosporene + Reduced acceptor + Oxygen <=> Lycopene + Acceptor + 2 H2O (R04800, EC 1.3.99.26, 1.3.99.31). Catalysed by phytoene desaturase: crtN.
* (1R,6S)-6-Amino-5-oxocyclohex-2-ene-1-carboxylate <=> (1R,5aS,6R)-4a-Hydroxy-1,4,4a,5,5a,6,9,10a-octahydrophenazine-1,6-dicarboxylate. 2 (1R,6S)-6-Amino-5-oxocyclohex-2-ene-1-carboxylate <=> (1R,5aS,6R)-4a-Hydroxy-1,4,4a,5,5a,6,9,10a-octahydrophenazine-1,6-dicarboxylate + H2O (R11568). Catalysed by phenazine biosynthesis protein: CE91St31_05580.
* (1R,5aS,6R)-4a-Hydroxy-1,4,4a,5,5a,6,9,10a-octahydrophenazine-1,6-dicarboxylate <=> (1R,6R)-1,4,5,5a,6,9-Hexahydrophenazine-1,6-dicarboxylate. (1R,5aS,6R)-4a-Hydroxy-1,4,4a,5,5a,6,9,10a-octahydrophenazine-1,6-dicarboxylate <=> (1R,6R)-1,4,5,5a,6,9-Hexahydrophenazine-1,6-dicarboxylate + H2O (R11569). Catalysed by phenazine biosynthesis protein: CE91St31_05580.
* CTP + D-Ribitol 5-phosphate <=> CDP-ribitol. CTP + D-Ribitol 5-phosphate <=> Diphosphate + CDP-ribitol (R02921, EC 2.7.7.40). Catalysed by D-ribitol-5-phosphate cytidylyltransferase: tarI (CE91St31_00260).
* L-2-Aminoadipate <=> 2-Oxoadipate. L-2-Aminoadipate + 2-Oxoglutarate <=> 2-Oxoadipate + L-Glutamate (R01939, EC 2.6.1.39). Catalysed by 2-aminoadipate transaminase: avtA_1 (CE91St31_04810).
* Hydroxypyruvate <=> D-Glycerate. D-Glycerate + NAD+ <=> Hydroxypyruvate + NADH + H+ (R01388, EC 1.1.1.29). Catalysed by glycerate dehydrogenase: CE91St31_27560.
* L-Glutamate <=> L-Glutamyl-tRNA(Glu). tRNA(Glu) + L-Glutamate + ATP <=> L-Glutamyl-tRNA(Glu) + Diphosphate + AMP (R05578, EC 6.1.1.17). Catalysed by glutamyl-tRNA synthetase: gltX (CE91St31_14300).
* Protoporphyrin <=> Heme. Protoporphyrin + Fe2+ <=> Heme + 2 H+ (R00310, EC 4.98.1.1). Catalysed by protoporphyrin/coproporphyrin ferrochelatase: hemH_1 (CE91St31_16620).
* 2-Phosphoglycolate <=> Glycolate. 2-Phosphoglycolate + H2O <=> Glycolate + Orthophosphate (R01334, EC 3.1.3.18). Catalysed by phosphoglycolate phosphatase: gph (CE91St31_00500), CE91St31_01030.
* Glyoxylate + L-Glutamate <=> 2-Oxoglutarate + Glycine. Glycine + 2-Oxoglutarate <=> Glyoxylate + L-Glutamate (R00372, EC 2.6.1.-). Catalysed by 2-aminoadipate transaminase: avtA_1.
* Glyoxylate <=> Glycine. L-Alanine + Glyoxylate <=> Pyruvate + Glycine (R00369, EC 2.6.1.-). Catalysed by 2-aminoadipate transaminase: avtA_1.
* Riboflavin <=> FMN. ATP + Riboflavin <=> ADP + FMN (R00549, EC 2.7.1.26). Catalysed by riboflavin kinase / FMN adenylyltransferase: CE91St31_18650.
* FMN <=> FAD. ATP + FMN <=> Diphosphate + FAD (R00161, EC 2.7.7.2). Catalysed by riboflavin kinase / FMN adenylyltransferase: CE91St31_18650.
* Adenylyl-[sulfur-carrier protein] <=> Thiocarboxy-[sulfur-carrier protein]. [Enzyme]-S-sulfanylcysteine + Adenylyl-[sulfur-carrier protein] + Reduced acceptor <=> AMP + Thiocarboxy-[sulfur-carrier protein] + [Enzyme]-cysteine + Acceptor (R07461, EC 2.8.1.4). Catalysed by tRNA uracil 4-sulfurtransferase: thiI (CE91St31_17730).
* 2-Methoxy-6-all-trans-polyprenyl-1,4-benzoquinol <=> 5-Methoxy-2-methyl-3-(all-trans-polyprenyl)benzene-1,4-diol. S-Adenosyl-L-methionine + 2-Methoxy-6-all-trans-polyprenyl-1,4-benzoquinol <=> S-Adenosyl-L-homocysteine + 5-Methoxy-2-methyl-3-(all-trans-polyprenyl)benzene-1,4-diol (R09737, EC 2.1.1.201). Catalysed by demethylmenaquinone methyltransferase / 2-methoxy-6-polyprenyl-1,4-benzoquinol methylase: ubiE.
* UDP-glucose <=> UDP-glucuronate. UDP-glucose + H2O + 2 NAD+ <=> UDP-glucuronate + 2 NADH + 2 H+ (R00286, EC 1.1.1.22). Catalysed by UDPglucose 6-dehydrogenase: rkpK (CE91St31_13290).
* N1-(5-Phospho-alpha-D-ribosyl)-5,6-dimethylbenzimidazole <=> alpha-Ribazole. N1-(5-Phospho-alpha-D-ribosyl)-5,6-dimethylbenzimidazole + H2O <=> alpha-Ribazole + Orthophosphate (R04594, EC 3.1.3.73). Catalysed by ribonuclease H / adenosylcobalamin/alpha-ribazole phosphatase: CE91St31_15470.
* Phenylacetic acid <=> Phenylacetyl-CoA. ATP + Phenylacetic acid + CoA <=> AMP + Diphosphate + Phenylacetyl-CoA (R02539, EC 6.2.1.30). Catalysed by phenylacetate-CoA ligase: CE91St31_01200, CE91St31_16800, CE91St31_16870.
* Coproporphyrin III <=> Fe-coproporphyrin III. Fe-coproporphyrin III + 2 H+ <=> Coproporphyrin III + Fe2+ (R11329, EC 4.99.1.9). Catalysed by protoporphyrin/coproporphyrin ferrochelatase: hemH_1.
* Nicotinate D-ribonucleotide <=> Deamino-NAD+. ATP + Nicotinate D-ribonucleotide <=> Diphosphate + Deamino-NAD+ (R03005, EC 2.7.7.18). Catalysed by nicotinate-nucleotide adenylyltransferase: nadD (CE91St31_13620).
* Oxaloacetate + Propanoyl-CoA <=> 2-Methylcitrate. 2-Methylcitrate + CoA <=> Propanoyl-CoA + Oxaloacetate + H2O (R00931, EC 2.3.3.5). Catalysed by 2-methylcitrate synthase: CE91St31_02150.
* (Z)-But-2-ene-1,2,3-tricarboxylate <=> (2S,3R)-3-Hydroxybutane-1,2,3-tricarboxylate. (2S,3R)-3-Hydroxybutane-1,2,3-tricarboxylate <=> (Z)-But-2-ene-1,2,3-tricarboxylate + H2O (R04425, EC 4.2.1.99). Catalysed by aconitate hydratase A / 2-methylisocitrate dehydratase: acn.
* L-Leucine <=> 4-Methyl-2-oxopentanoate. L-Leucine + 2-Oxoglutarate <=> 4-Methyl-2-oxopentanoate + L-Glutamate (R01090, EC 2.6.1.42). Catalysed by branched-chain amino acid aminotransferase: CE91St31_29030.
* Oxaloacetate <=> L-Aspartate. L-Aspartate + 2-Oxoglutarate <=> Oxaloacetate + L-Glutamate (R00355, EC 2.6.1.1). Catalysed by aspartate aminotransferase: CE91St31_29980.
* Anthraniloyl-CoA <=> 2-Methylquinolin-4-ol. Anthraniloyl-CoA + 2 Malonyl-CoA <=> 2-Methylquinolin-4-ol + 3 CO2 + 3 CoA (R12049, EC 2.3.1.-). Catalysed by acyl carrier protein: acpP_1 (CE91St31_08350), acpP_2 (CE91St31_20050).
* Indoleglycerol phosphate <=> Indole. Indoleglycerol phosphate <=> Indole + D-Glyceraldehyde 3-phosphate (R02340, EC 4.2.1.20). Catalysed by tryptophan synthase beta chain: CE91St31_12820.
* Nitrogen <=> Ammonia. 16 ATP + Nitrogen + 8 Reduced ferredoxin + 8 H+ + 16 H2O <=> 16 Orthophosphate + 16 ADP + 8 Oxidized ferredoxin + 2 Ammonia + Hydrogen (R05185, EC 1.18.6.1). Catalysed by nitrogenase molybdenum-iron protein alpha chain: nifD (CE91St31_31410); nitrogenase iron protein NifH: nifH (CE91St31_31390); nitrogenase molybdenum-iron protein beta chain: nifK (CE91St31_31400).
* L-2-Amino-6-oxoheptanedioate <=> meso-2,6-Diaminoheptanedioate. meso-2,6-Diaminoheptanedioate + NADP+ + H2O <=> L-2-Amino-6-oxoheptanedioate + Ammonia + NADPH + H+ (R02755, EC 1.4.1.16). Catalysed by diaminopimelate dehydrogenase: CE91St31_24430.
* Acetate <=> Acetyl-CoA. ATP + Acetate + CoA <=> AMP + Diphosphate + Acetyl-CoA (R00235, EC 6.2.1.1). Catalysed by acetyl-CoA synthetase: CE91St31_17970, CE91St31_18060, acsA (CE91St31_25030).
* D-Glucose 1-phosphate <=> UDP-glucose. UTP + D-Glucose 1-phosphate <=> Diphosphate + UDP-glucose (R00289, EC 2.7.7.9). Catalysed by UTP--glucose-1-phosphate uridylyltransferase: CE91St31_27570.
* CO2 <=> Formate. CO2 + Hydrogen <=> Formate (R12754, EC 1.17.98.5). Catalysed by formate dehydrogenase (hydrogenase) / hydrogen-dependent carbon dioxide reductase: fdhF_1 (CE91St31_04320), fdhF_2 (CE91St31_29370).
* 5,10-Methylenetetrahydrofolate <=> 5-Methyltetrahydrofolate. 5-Methyltetrahydrofolate + NAD+ <=> 5,10-Methylenetetrahydrofolate + NADH + H+ (R07168, EC 1.5.1.54). Catalysed by methylenetetrahydrofolate reductase (NADH): CE91St31_09710.
* 2-Oxo-3-hydroxy-4-phosphobutanoate <=> O-Phospho-4-hydroxy-L-threonine. O-Phospho-4-hydroxy-L-threonine + 2-Oxoglutarate <=> 2-Oxo-3-hydroxy-4-phosphobutanoate + L-Glutamate (R05085, EC 2.6.1.52). Catalysed by phosphoserine aminotransferase: CE91St31_18760.
* Thiamin monophosphate <=> Thiamine. Thiamin monophosphate + H2O <=> Thiamine + Orthophosphate (R02135, EC 3.1.3.100). Catalysed by ribosome biogenesis GTPase / thiamine phosphate phosphatase: rsgA (CE91St31_00800), CE91St31_11530.
* 2-trans,6-trans-Farnesal <=> Farnesoic acid. 2-trans,6-trans-Farnesal + NAD+ + H2O <=> Farnesoic acid + NADH + H+ (R08146, EC 1.2.1.3). Catalysed by aldehyde dehydrogenase (NAD+): CE91St31_08560, CE91St31_18730.
* Dethiobiotin <=> Biotin. Dethiobiotin + Sulfur donor + 2 S-Adenosyl-L-methionine + 2 e- + 2 H+ <=> Biotin + 2 L-Methionine + 2 5'-Deoxyadenosine (R01078, EC 2.8.1.6). Catalysed by biotin synthase: CE91St31_22000.
* S-Adenosyl-L-homocysteine <=> S-Ribosyl-L-homocysteine. S-Adenosyl-L-homocysteine + H2O <=> S-Ribosyl-L-homocysteine + Adenine (R00194, EC 3.2.2.9). Catalysed by adenosylhomocysteine nucleosidase: pfs.
* Ammonia <=> L-Glutamine. ATP + L-Glutamate + Ammonia <=> ADP + Orthophosphate + L-Glutamine (R00253, EC 6.3.1.2). Catalysed by glutamine synthetase: glnA_1 (CE91St31_13540), glnA_2 (CE91St31_29140).
* Indoleglycerol phosphate <=> L-Tryptophan. L-Serine + Indoleglycerol phosphate <=> L-Tryptophan + D-Glyceraldehyde 3-phosphate + H2O (R02722, EC 4.2.1.20). Catalysed by tryptophan synthase beta chain: CE91St31_12820.
* (2R)-3-Sulfolactate <=> 3-Sulfopyruvate. (2R)-3-Sulfolactate + NAD+ <=> 3-Sulfopyruvate + NADH + H+ (R07136, EC 1.1.1.37). Catalysed by malate dehydrogenase: mdh.
* Sedoheptulose 7-phosphate <=> D-glycero-beta-D-manno-Heptose 7-phosphate (R05645, EC 5.3.1.28). Catalysed by D-sedoheptulose 7-phosphate isomerase: CE91St31_13180.
* L-Tyrosine <=> 3-(4-Hydroxyphenyl)pyruvate. L-Tyrosine + 2-Oxoglutarate <=> 3-(4-Hydroxyphenyl)pyruvate + L-Glutamate (R00734, EC 2.6.1.1, 2.6.1.9). Catalysed by histidinol-phosphate aminotransferase: hisC; aspartate aminotransferase: CE91St31_29980.
* L-Aspartate <=> beta-Alanine. L-Aspartate <=> beta-Alanine + CO2 (R00489, EC 4.1.1.15). Catalysed by glutamate decarboxylase: gadB (CE91St31_30330).
* Nitrate <=> Nitrite. Nitrite + Acceptor + H2O <=> Nitrate + Reduced acceptor (R00798, EC 1.7.99.-). Catalysed by nitrate reductase (cytochrome): napA (CE91St31_16400).
* Nitrate <=> Nitrite. 2 Ferrocytochrome + Nitrate <=> 2 Ferricytochrome + Nitrite + H2O (R03071, EC 1.9.6.1). Catalysed by nitrate reductase (cytochrome): napA.
* GTP <=> (8S)-3',8-Cyclo-7,8-dihydroguanosine 5'-triphosphate. GTP + S-Adenosyl-L-methionine + Reduced acceptor <=> (8S)-3',8-Cyclo-7,8-dihydroguanosine 5'-triphosphate + 5'-Deoxyadenosine + L-Methionine + Acceptor (R09394, EC 4.1.99.22). Catalysed by GTP 3',8-cyclase: moaA (CE91St31_10780).
* (8S)-3',8-Cyclo-7,8-dihydroguanosine 5'-triphosphate <=> Precursor Z. (8S)-3',8-Cyclo-7,8-dihydroguanosine 5'-triphosphate + H2O <=> Precursor Z + Diphosphate (R11372, EC 4.6.1.17). Catalysed by cyclic pyranopterin monophosphate synthase: moaC (CE91St31_10790).
* Adenylated molybdopterin <=> Molybdoenzyme molybdenum cofactor. Adenylated molybdopterin + Molybdate <=> Molybdoenzyme molybdenum cofactor + AMP + H2O (R09735, EC 2.10.1.1). Catalysed by molybdopterin molybdotransferase: CE91St31_06610, CE91St31_31450.
* L-Serine <=> Pyruvate. L-Serine <=> Pyruvate + Ammonia (R00220, EC 4.3.1.17). Catalysed by L-serine dehydratase: CE91St31_22980.
* 3-Aminopropanal <=> beta-Alanine. 3-Aminopropanal + NAD+ + H2O <=> beta-Alanine + NADH + H+ (R00904, EC 1.2.1.3). Catalysed by aldehyde dehydrogenase (NAD+): CE91St31_08560, CE91St31_18730.
* L-Glutamate + L-Cysteine <=> gamma-L-Glutamyl-L-cysteine. ATP + L-Glutamate + L-Cysteine <=> ADP + Orthophosphate + gamma-L-Glutamyl-L-cysteine (R00894, EC 6.3.2.2). Catalysed by glutamate---cysteine ligase: gshA (CE91St31_25310).
* UDP-2-acetamido-2-deoxy-alpha-D-ribo-hex-3-uluronate <=> UDP-2-acetamido-3-amino-2,3-dideoxy-alpha-D-glucuronate. UDP-2-acetamido-2-deoxy-alpha-D-ribo-hex-3-uluronate + L-Glutamate <=> UDP-2-acetamido-3-amino-2,3-dideoxy-alpha-D-glucuronate + 2-Oxoglutarate (R10141, EC 2.6.1.98). Catalysed by UDP-2-acetamido-2-deoxy-ribo-hexuluronate aminotransferase: CE91St31_15680.
* Decaprenol phosphate + UDP-N-acetyl-D-glucosamine <=> GlcNAc-pyrophosphoryldecaprenol. UDP-N-acetyl-D-glucosamine + Decaprenol phosphate <=> UMP + GlcNAc-pyrophosphoryldecaprenol (R12075, EC 2.7.8.35). Catalysed by UDP-GlcNAc:undecaprenyl-phosphate/decaprenyl-phosphate GlcNAc-1-phosphate transferase: CE91St31_00200.
* Agmatine <=> Putrescine. Agmatine + H2O <=> Putrescine + Urea (R01157, EC 3.5.3.11). Catalysed by agmatinase: CE91St31_16950.
* N4-Acetylaminobutanal <=> 4-Acetamidobutanoate. N4-Acetylaminobutanal + NAD+ + H2O <=> 4-Acetamidobutanoate + NADH + H+ (R05050, EC 1.2.1.3). Catalysed by aldehyde dehydrogenase (NAD+): CE91St31_08560, CE91St31_18730.
* L-Arginine <=> Guanidinoacetate. L-Arginine + Glycine <=> L-Ornithine + Guanidinoacetate (R00565, EC 2.1.4.1). Catalysed by glycine amidinotransferase: CE91St31_30280, CE91St31_30420.
* 1-Acyl-sn-glycerol 3-phosphate <=> Phosphatidate. Phosphatidate + CoA <=> 1-Acyl-sn-glycerol 3-phosphate + Acyl-CoA (R02241, EC 2.3.1.51). Catalysed by 1-acyl-sn-glycerol-3-phosphate acyltransferase: CE91St31_15330.
* 2,5-Dioxopentanoate <=> 2-Oxoglutarate. 2,5-Dioxopentanoate + NADP+ + H2O <=> 2-Oxoglutarate + NADPH + H+ (R00264, EC 1.2.1.3). Catalysed by aldehyde dehydrogenase (NAD+): CE91St31_08560, CE91St31_18730.
* (S)-1-Pyrroline-5-carboxylate <=> L-Proline. L-Proline + NAD+ <=> (S)-1-Pyrroline-5-carboxylate + NADH + H+ (R01248, EC 1.5.1.2). Catalysed by pyrroline-5-carboxylate reductase: proC.
* Prephenate <=> Phenylpyruvate. Prephenate <=> Phenylpyruvate + H2O + CO2 (R01373, EC 4.2.1.51). Catalysed by prephenate dehydratase: pheA (CE91St31_13970).
* Phenylpyruvate <=> L-Phenylalanine. L-Phenylalanine + 2-Oxoglutarate <=> Phenylpyruvate + L-Glutamate (R00694, EC 2.6.1.1, 2.6.1.9). Catalysed by histidinol-phosphate aminotransferase: hisC; aspartate aminotransferase: CE91St31_29980.
* Prephenate <=> 3-(4-Hydroxyphenyl)pyruvate. Prephenate + NAD+ <=> 3-(4-Hydroxyphenyl)pyruvate + CO2 + NADH + H+ (R01728, EC 1.3.1.12). Catalysed by prephenate dehydrogenase: tyrA (CE91St31_15300).
* L-Glutamate <=> 4-Aminobutanoate. L-Glutamate <=> 4-Aminobutanoate + CO2 (R00261, EC 4.1.1.15). Catalysed by glutamate decarboxylase: gadB.
* Phosphatidate <=> CDP-diacylglycerol. CTP + Phosphatidate <=> Diphosphate + CDP-diacylglycerol (R01799, EC 2.7.7.41). Catalysed by phosphatidate cytidylyltransferase: CE91St31_08630.
* Fe-coproporphyrin III <=> Heme. Fe-coproporphyrin III + 2 S-Adenosyl-L-methionine <=> Heme + 2 CO2 + 2 5'-Deoxyadenosine + 2 L-Methionine (R12002, EC 1.3.98.6). Catalysed by AdoMet-dependent heme synthase: CE91St31_20600.
* L-Arogenate <=> L-Phenylalanine. L-Arogenate <=> L-Phenylalanine + H2O + CO2 (R00691, EC 4.2.1.51). Catalysed by prephenate dehydratase: pheA.
* UDP-2-acetamido-4-dehydro-2,6-dideoxyglucose <=> UDP-2-acetamido-4-amino-2,4,6-trideoxy-D-galactose. UDP-2-acetamido-4-dehydro-2,6-dideoxyglucose + L-Glutamate <=> UDP-2-acetamido-4-amino-2,4,6-trideoxy-D-galactose + 2-Oxoglutarate (R13442, EC 2.6.1.-). Catalysed by UDP-4-amino-4,6-dideoxy-N-acetyl-beta-L-altrosamine / UDP-2-acetamido-4-dehydro-2,6-dideoxyglucose transaminase: CE91St31_13440.
* Nitrite <=> Ammonia. Ammonia + 2 H2O + 6 Ferricytochrome c <=> Nitrite + 6 Ferrocytochrome c + 6 H+ (R05712, EC 1.7.2.2). Catalysed by nitrite reductase (cytochrome c-552): CE91St31_27660.
* D-Ribose 5-phosphate <=> 5-Phospho-alpha-D-ribose 1-diphosphate. ATP + D-Ribose 5-phosphate <=> AMP + 5-Phospho-alpha-D-ribose 1-diphosphate (R01049, EC 2.7.6.1). Catalysed by ribose-phosphate pyrophosphokinase: prs (CE91St31_07790).
* D-Ribose 5-phosphate + D-Glyceraldehyde 3-phosphate + L-Glutamine <=> Pyridoxal phosphate. D-Ribose 5-phosphate + D-Glyceraldehyde 3-phosphate + L-Glutamine <=> Pyridoxal phosphate + L-Glutamate + 3 H2O + Orthophosphate (R10089, EC 4.3.3.6). Catalysed by pyridoxal 5'-phosphate synthase pdxS subunit: pdxS (CE91St31_04240); pyridoxal 5'-phosphate synthase pdxT subunit: pdxT (CE91St31_04250).
* 2-Oxoadipate <=> Glutaryl-CoA. 2-Oxoadipate + CoA + NAD+ <=> Glutaryl-CoA + CO2 + NADH + H+ (R01933, EC 1.2.1.-). Catalysed by dihydrolipoyl dehydrogenase: CE91St31_29280.
* Presqualene diphosphate <=> 4,4'-Diapophytoene. Presqualene diphosphate <=> 4,4'-Diapophytoene + Diphosphate (R09793, EC 2.5.1.96). Catalysed by 4,4'-diapophytoene synthase: crtM.
* Malonyl-[acyl-carrier protein] + Hexadecanoyl-[acp] <=> 3-Oxostearoyl-[acp]. Hexadecanoyl-[acp] + Malonyl-[acyl-carrier protein] <=> 3-Oxostearoyl-[acp] + Acyl-carrier protein + CO2 (R07762, EC 2.3.1.179). Catalysed by 3-oxoacyl-[acyl-carrier-protein] synthase II: fabF.
* 3-Oxostearoyl-[acp] <=> (3R)-3-Hydroxyoctadecanoyl-[acyl-carrier protein]. 3-Oxostearoyl-[acp] + NADPH + H+ <=> (3R)-3-Hydroxyoctadecanoyl-[acyl-carrier protein] + NADP+ (R07763, EC 1.1.1.100). Catalysed by 3-oxoacyl-[acyl-carrier protein] reductase: fabG_1, fabG_2.
* (3R)-3-Hydroxyoctadecanoyl-[acyl-carrier protein] <=> (2E)-Octadecenoyl-[acp]. (3R)-3-Hydroxyoctadecanoyl-[acyl-carrier protein] <=> (2E)-Octadecenoyl-[acp] + H2O (R07764, EC 2.3.1.-, 4.2.1.-). Catalysed by 3-hydroxyacyl-[acyl-carrier-protein] dehydratase: fabZ.
* (2E)-Octadecenoyl-[acp] <=> Octadecanoyl-[acyl-carrier protein]. (2E)-Octadecenoyl-[acp] + NADH + H+ <=> Octadecanoyl-[acyl-carrier protein] + NAD+ (R07765, EC 1.3.1.9). Catalysed by enoyl-[acyl-carrier protein] reductase II: CE91St31_20040.
* Octanoic acid <=> [Lipoyl-carrier protein E2]-N6-octanoyl-L-lysine. ATP + Octanoic acid + Lipoyl-carrier protein E2 <=> [Lipoyl-carrier protein E2]-N6-octanoyl-L-lysine + AMP + Diphosphate (R12429, EC 6.3.1.20). Catalysed by lipoate---protein ligase: CE91St31_29270.
* Retinol <=> Retinal. Retinol + NAD+ <=> Retinal + NADH + H+ (R02124, EC 1.1.1.1). Catalysed by alcohol dehydrogenase: CE91St31_04440, dhaT (CE91St31_08570).
* CoA <=> Acyl-carrier protein. CoA + Apo-[acyl-carrier protein] <=> Adenosine 3',5'-bisphosphate + Acyl-carrier protein (R01625, EC 2.7.8.7, 2.7.8.-). Catalysed by holo-[acyl-carrier protein] synthase: CE91St31_10520; 4'-phosphopantetheinyl transferase: CE91St31_06550.
* Propanoyl-CoA <=> Propanoyl phosphate. Propanoyl-CoA + Orthophosphate <=> Propanoyl phosphate + CoA (R00921, EC 2.3.1.8). Catalysed by phosphate acetyltransferase: pta.
* L-Glutamate <=> L-Glutamine. L-Glutamine + H2O <=> L-Glutamate + Ammonia (R00256, EC 6.3.5.5). Catalysed by carbamoyl-phosphate synthase large subunit: carB; carbamoyl-phosphate synthase small subunit: carA.
* L-Glutamate <=> D-Glutamate (R00260, EC 5.1.1.3). Catalysed by glutamate racemase: murI (CE91St31_19700).
* 2-Oxoglutarate <=> L-Glutamate. 2 L-Glutamate + NADP+ <=> L-Glutamine + 2-Oxoglutarate + NADPH + H+ (R00114, EC 1.4.1.13). Catalysed by glutamate synthase (NADPH) small chain: CE91St31_06750.
* (4R)-4-Hydroxy-2-oxoglutarate <=> L-erythro-4-Hydroxyglutamate. L-erythro-4-Hydroxyglutamate + 2-Oxoglutarate <=> (4R)-4-Hydroxy-2-oxoglutarate + L-Glutamate (R05052, EC 2.6.1.1). Catalysed by aspartate aminotransferase: CE91St31_29980.
* Pyridoxine <=> Pyridoxine phosphate. ATP + Pyridoxine <=> ADP + Pyridoxine phosphate (R01909, EC 2.7.1.35). Catalysed by pyridoxine kinase: CE91St31_04750.
* Glycine <=> L-Threonine. L-Threonine <=> Glycine + Acetaldehyde (R00751, EC 4.1.2.48). Catalysed by threonine aldolase: CE91St31_29950.
* Ammonia <=> Hydroxylamine. Ammonia + NAD+ + H2O <=> Hydroxylamine + NADH + H+ (R00143, EC 1.7.99.1). Catalysed by hydroxylamine reductase: hcp (CE91St31_30580).
* Ammonia <=> Carbamoyl phosphate. ATP + Ammonia + HCO3- <=> ADP + Carbamoyl phosphate + H2O (R00150, EC 2.7.2.2). Catalysed by carbamate kinase: arcC (CE91St31_01390), arcC1 (CE91St31_19440).
* L-Aspartate <=> D-Aspartate (R00491, EC 5.1.1.13). Catalysed by aspartate racemase: CE91St31_12230, CE91St31_21080.
* Acetate <=> Acetyl adenylate. ATP + Acetate <=> Diphosphate + Acetyl adenylate (R00316, EC 6.2.1.1). Catalysed by acetyl-CoA synthetase: CE91St31_17970, CE91St31_18060, acsA.
* Acetyl adenylate <=> Acetyl-CoA. Acetyl adenylate + CoA <=> AMP + Acetyl-CoA (R00236, EC 6.2.1.1). Catalysed by acetyl-CoA synthetase: CE91St31_17970, CE91St31_18060, acsA.
* Acetaldehyde <=> Acetate. Acetaldehyde + NAD+ + H2O <=> Acetate + NADH + H+ (R00710, EC 1.2.1.3). Catalysed by aldehyde dehydrogenase (NAD+): CE91St31_08560, CE91St31_18730.
* Methylphosphonate <=> alpha-D-Ribose 1-methylphosphonate 5-triphosphate. ATP + Methylphosphonate <=> alpha-D-Ribose 1-methylphosphonate 5-triphosphate + Adenine (R10185, EC 2.7.8.37). Catalysed by alpha-D-ribose 1-methylphosphonate 5-triphosphate synthase subunit PhnL: phnL (CE91St31_31510); alpha-D-ribose 1-methylphosphonate 5-triphosphate synthase subunit PhnI: phnI (CE91St31_31550); alpha-D-ribose 1-methylphosphonate 5-triphosphate synthase subunit PhnH: phnH (CE91St31_31560); alpha-D-ribose 1-methylphosphonate 5-triphosphate synthase subunit PhnG: CE91St31_31570.
* alpha-D-Ribose 1-methylphosphonate 5-triphosphate <=> alpha-D-Ribose 1-methylphosphonate 5-phosphate. alpha-D-Ribose 1-methylphosphonate 5-triphosphate + H2O <=> alpha-D-Ribose 1-methylphosphonate 5-phosphate + Diphosphate (R10186, EC 3.6.1.63). Catalysed by alpha-D-ribose 1-methylphosphonate 5-triphosphate diphosphatase: CE91St31_31520.
* alpha-D-Ribose 1-methylphosphonate 5-phosphate <=> alpha-D-Ribose 1,2-cyclic phosphate 5-phosphate. alpha-D-Ribose 1-methylphosphonate 5-phosphate + S-Adenosyl-L-methionine + Reduced acceptor <=> alpha-D-Ribose 1,2-cyclic phosphate 5-phosphate + Methane + L-Methionine + 5'-Deoxyadenosine + Acceptor (R10204, EC 4.7.1.1). Catalysed by alpha-D-ribose 1-methylphosphonate 5-phosphate C-P lyase: phnJ (CE91St31_31540).
* alpha-D-Ribose 1,2-cyclic phosphate 5-phosphate <=> D-Ribose 1,5-bisphosphate. alpha-D-Ribose 1,2-cyclic phosphate 5-phosphate + H2O <=> D-Ribose 1,5-bisphosphate (R10205, EC 3.1.4.55). Catalysed by phosphoribosyl 1,2-cyclic phosphate phosphodiesterase: CE91St31_10140.
* L-Cysteate <=> 3-Sulfopyruvate. L-Cysteate + 2-Oxoglutarate <=> 3-Sulfopyruvate + L-Glutamate (R02433, EC 2.6.1.1). Catalysed by aspartate aminotransferase: CE91St31_29980.
* D-Alanine <=> D-Alanyl-D-alanine. ATP + 2 D-Alanine <=> ADP + Orthophosphate + D-Alanyl-D-alanine (R01150, EC 6.3.2.4). Catalysed by D-alanine-D-alanine ligase: ddlB (CE91St31_00090), ddlA (CE91St31_04820).
* 3-Sulfinylpyruvate <=> 3-Sulfino-L-alanine. 3-Sulfino-L-alanine + 2-Oxoglutarate <=> 3-Sulfinylpyruvate + L-Glutamate (R02619, EC 2.6.1.1). Catalysed by aspartate aminotransferase: CE91St31_29980.
* L-Cysteine + [Enzyme]-cysteine <=> [Enzyme]-S-sulfanylcysteine. [Enzyme]-cysteine + L-Cysteine <=> [Enzyme]-S-sulfanylcysteine + L-Alanine (R07460, EC 2.8.1.7). Catalysed by cysteine desulfurase: CE91St31_15430, iscS2 (CE91St31_26230).
* 3-Sulfino-L-alanine <=> Hypotaurine. 3-Sulfino-L-alanine <=> Hypotaurine + CO2 (R02466, EC 4.1.1.15). Catalysed by glutamate decarboxylase: gadB.
* Taurine <=> L-Cysteate. L-Cysteate <=> Taurine + CO2 (R01682, EC 4.1.1.15). Catalysed by glutamate decarboxylase: gadB.
* Mercaptopyruvate <=> L-Cysteine. L-Cysteine + 2-Oxoglutarate <=> Mercaptopyruvate + Glutamate (R00896, EC 2.6.1.1). Catalysed by aspartate aminotransferase: CE91St31_29980.
* Oxaloacetate <=> Pyruvate. Oxaloacetate + 2 Sodium cation <=> Pyruvate + CO2 + 2 Sodium cation (R12212, EC 7.2.4.2). Catalysed by oxaloacetate decarboxylase (Na+ extruding) subunit alpha: CE91St31_27130.
* Glyoxylate <=> Glycolate. Glycolate + NAD+ <=> Glyoxylate + NADH + H+ (R00717, EC 1.1.1.29). Catalysed by glycerate dehydrogenase: CE91St31_27560.
* 2-Oxoglutarate <=> Succinyl-CoA. 2-Oxoglutarate + CoA + NAD+ <=> Succinyl-CoA + CO2 + NADH + H+ (R08549, EC 1.2.1.105). Catalysed by dihydrolipoyl dehydrogenase: CE91St31_29280.
* 5'-Methylthioadenosine <=> 5'-S-Methyl-5'-thioinosine. 5'-Methylthioadenosine + H2O <=> 5'-S-Methyl-5'-thioinosine + Ammonia (R09660, EC 3.5.4.31). Catalysed by 5-methylthioadenosine/S-adenosylhomocysteine deaminase: mtaD_2 (CE91St31_09910).
* (S)-3-Hydroxyisobutyrate <=> (S)-Methylmalonate semialdehyde. (S)-3-Hydroxyisobutyrate + NAD+ <=> (S)-Methylmalonate semialdehyde + NADH + H+ (R05066, EC 1.1.1.31). Catalysed by 3-hydroxyisobutyrate dehydrogenase: CE91St31_12440.
* (S)-Methylmalonate semialdehyde <=> Methylmalonate. (S)-Methylmalonate semialdehyde + NAD+ + H2O <=> Methylmalonate + NADH + H+ (R03869, EC 1.2.1.3). Catalysed by aldehyde dehydrogenase (NAD+): CE91St31_08560, CE91St31_18730.
* 2-Phenylacetamide <=> Phenylacetic acid. 2-Phenylacetamide + H2O <=> Phenylacetic acid + Ammonia (R02540, EC 3.5.1.4). Catalysed by amidase: CE91St31_30010, CE91St31_32320.
* Mandelonitrile <=> Prunasin. Prunasin + H2O <=> Mandelonitrile + D-Glucose (R02558, EC 3.2.1.21). Catalysed by beta-glucosidase: CE91St31_25510.
* Prunasin <=> Amygdalin. Prunasin + D-Glucose <=> Amygdalin + H2O (R02985, EC 3.2.1.21). Catalysed by beta-glucosidase: CE91St31_25510.
* Quercetin <=> Isoquercitrin. Isoquercitrin + H2O <=> Quercetin + beta-D-Glucose (R13065, EC 3.2.1.21). Catalysed by beta-glucosidase: CE91St31_25510.
* D-Fructose 1,6-bisphosphate <=> 6-Deoxy-5-ketofructose 1-phosphate. Methylglyoxal + D-Fructose 1,6-bisphosphate <=> D-Glyceraldehyde 3-phosphate + 6-Deoxy-5-ketofructose 1-phosphate (R10049, EC 2.2.1.11). Catalysed by fructose-bisphosphate aldolase / 6-deoxy-5-ketofructose 1-phosphate synthase: CE91St31_04870.
* D-Ribulose 5-phosphate <=> D-Ribitol 5-phosphate. D-Ribitol 5-phosphate + NADP+ <=> D-Ribulose 5-phosphate + NADPH + H+ (R01525, EC 1.1.1.405). Catalysed by ribitol-5-phosphate 2-dehydrogenase (NADP+): CE91St31_00270.
* GTP <=> Guanosine 3'-diphosphate 5'-triphosphate. ATP + GTP <=> AMP + Guanosine 3'-diphosphate 5'-triphosphate (R00429, EC 2.7.6.5). Catalysed by GTP diphosphokinase / guanosine-3',5'-bis(diphosphate) 3'-diphosphatase: relA (CE91St31_28210); GTP pyrophosphokinase: CE91St31_30450.
* Guanosine 3'-diphosphate 5'-triphosphate <=> Guanosine 3',5'-bis(diphosphate). Guanosine 3'-diphosphate 5'-triphosphate + H2O <=> Guanosine 3',5'-bis(diphosphate) + Orthophosphate (R03409, EC 3.6.1.11, 3.6.1.40). Catalysed by exopolyphosphatase / guanosine-5'-triphosphate,3'-diphosphate pyrophosphatase: CE91St31_08140, CE91St31_09420.
* Guanosine 3',5'-bis(diphosphate) <=> GDP. Guanosine 3',5'-bis(diphosphate) + H2O <=> GDP + Diphosphate (R00336, EC 3.1.7.2). Catalysed by GTP diphosphokinase / guanosine-3',5'-bis(diphosphate) 3'-diphosphatase: relA.
* Guanine <=> GMP. GMP + Diphosphate <=> Guanine + 5-Phospho-alpha-D-ribose 1-diphosphate (R01229, EC 2.4.2.8). Catalysed by hypoxanthine phosphoribosyltransferase: hpt (CE91St31_29610).
* Xanthine <=> Xanthosine 5'-phosphate. Xanthosine 5'-phosphate + Diphosphate <=> Xanthine + 5-Phospho-alpha-D-ribose 1-diphosphate (R02142, EC 2.4.2.8). Catalysed by hypoxanthine phosphoribosyltransferase: hpt.
* Xanthosine 5'-phosphate <=> Xanthosine. Xanthosine 5'-phosphate + H2O <=> Xanthosine + Orthophosphate (R02719, EC 3.1.3.5). Catalysed by 5'-nucleotidase / UDP-sugar diphosphatase: CE91St31_30680.
* Xanthosine <=> Xanthine. Xanthosine + Orthophosphate <=> Xanthine + alpha-D-Ribose 1-phosphate (R02297, EC 2.4.2.1). Catalysed by purine-nucleoside phosphorylase: pnp_2.
* dGTP <=> dGMP. dGTP + H2O <=> dGMP + Diphosphate (R01855, EC 3.6.1.-). Catalysed by XTP/dITP diphosphohydrolase: CE91St31_19690.
* dGTP <=> Deoxyguanosine. dGTP + H2O <=> Deoxyguanosine + Triphosphate (R01856, EC 3.1.5.1). Catalysed by dGTPase: CE91St31_15950, CE91St31_18370.
* Deoxyguanosine <=> dGMP. dGMP + H2O <=> Deoxyguanosine + Orthophosphate (R01968, EC 3.1.3.5). Catalysed by 5'-nucleotidase / UDP-sugar diphosphatase: CE91St31_30680.
* Deoxyguanosine <=> Guanine. Deoxyguanosine + Orthophosphate <=> Guanine + 2-Deoxy-D-ribose 1-phosphate (R01969, EC 2.4.2.1). Catalysed by purine-nucleoside phosphorylase: pnp_2.
* GTP <=> dGTP. GTP + Formate <=> dGTP + CO2 + H2O (R11633, EC 1.1.98.6). Catalysed by ribonucleoside-triphosphate reductase (formate): nrdD (CE91St31_08010), CE91St31_27490.
* Folinic acid <=> 5,10-Methenyltetrahydrofolate. ATP + Folinic acid + H+ <=> ADP + Orthophosphate + 5,10-Methenyltetrahydrofolate (R02301, EC 6.3.3.2). Catalysed by 5-formyltetrahydrofolate cyclo-ligase: CE91St31_01250.
* Tetrahydrofolate <=> 10-Formyltetrahydrofolate. L-Methionyl-tRNA + 10-Formyltetrahydrofolate <=> Tetrahydrofolate + N-Formylmethionyl-tRNA (R03940, EC 2.1.2.9). Catalysed by methionyl-tRNA formyltransferase: fmt (CE91St31_18160).
* Tetrahydrofolate <=> 5,10-Methenyltetrahydrofolate. 5'-Phosphoribosylglycinamide + 5,10-Methenyltetrahydrofolate + H2O <=> 5'-Phosphoribosyl-N-formylglycinamide + Tetrahydrofolate (R04326, EC 2.1.2.2). Catalysed by phosphoribosylglycinamide formyltransferase 1: purN.
* L-Methionine <=> Methanethiol. O-Acetyl-L-homoserine + Methanethiol <=> L-Methionine + Acetate (R00651, EC 2.5.1.49). Catalysed by O-acetylhomoserine (thiol)-lyase: CE91St31_05930, cysD (CE91St31_12050).
* Hydrogen sulfide <=> Thiosulfate. Thiosulfate + Menaquinol <=> Sulfite + Hydrogen sulfide + Menaquinone (R10149, EC 1.8.5.5). Catalysed by thiosulfate reductase / polysulfide reductase chain A: CE91St31_28640, CE91St31_29860.
* Sulfite <=> Sulfate. Sulfite + H2O + 2 Ferricytochrome c <=> Sulfate + 2 Ferrocytochrome c + 2 H+ (R00528, EC 1.8.2.1). Catalysed by sulfite dehydrogenase (cytochrome) subunit A: CE91St31_02210, CE91St31_02260, CE91St31_12060.
* Adenosine <=> Adenine. Adenosine + Orthophosphate <=> Adenine + alpha-D-Ribose 1-phosphate (R01561, EC 2.4.2.1). Catalysed by purine-nucleoside phosphorylase: pnp_2; purine-nucleoside/S-methyl-5'-thioadenosine phosphorylase / adenosine deaminase: CE91St31_20680.
* dADP <=> dAMP. ATP + dAMP <=> ADP + dADP (R01547, EC 2.7.4.3). Catalysed by adenylate kinase: CE91St31_21460.
* dAMP <=> Deoxyadenosine. dAMP + H2O <=> Deoxyadenosine + Orthophosphate (R02088, EC 3.1.3.5). Catalysed by 5'-nucleotidase / UDP-sugar diphosphatase: CE91St31_30680.
* Deoxyadenosine <=> Adenine. Deoxyadenosine + Orthophosphate <=> Adenine + 2-Deoxy-D-ribose 1-phosphate (R02557, EC 2.4.2.1). Catalysed by purine-nucleoside phosphorylase: pnp_2.
* ATP <=> dATP. ATP + Formate <=> dATP + CO2 + H2O (R11634, EC 1.1.98.6). Catalysed by ribonucleoside-triphosphate reductase (formate): nrdD, CE91St31_27490.
* Dimethyl sulfide <=> Dimethyl sulfoxide. Dimethyl sulfide + Menaquinone + H2O <=> Dimethyl sulfoxide + Menaquinol (R09501, EC 1.8.5.3). Catalysed by dimethyl sulfoxide reductase iron-sulfur subunit: CE91St31_04590, CE91St31_05090, CE91St31_07380, CE91St31_08840, CE91St31_08990, CE91St31_09110, CE91St31_14210, CE91St31_14240, CE91St31_24720; dimethyl sulfoxide reductase membrane subunit: CE91St31_04580, CE91St31_08850, CE91St31_09000, CE91St31_09120; anaerobic dimethyl sulfoxide reductase subunit A: CE91St31_04600, CE91St31_07370, CE91St31_08830, CE91St31_08980, CE91St31_09100, CE91St31_11660, CE91St31_24730, CE91St31_30540; anaerobic dimethyl sulfoxide reductase subunit B: CE91St31_11670, dmsB_3 (CE91St31_28530), dmsB_4 (CE91St31_28540).
* Hypoxanthine <=> Adenine. Adenine + H2O <=> Hypoxanthine + Ammonia (R01244, EC 3.5.4.2). Catalysed by adenine deaminase: adeC (CE91St31_07410).
* Hypoxanthine <=> Deoxyinosine. Deoxyinosine + Orthophosphate <=> Hypoxanthine + 2-Deoxy-D-ribose 1-phosphate (R02748, EC 2.4.2.1). Catalysed by purine-nucleoside phosphorylase: pnp_2.
* IMP <=> Hypoxanthine. IMP + Diphosphate <=> Hypoxanthine + 5-Phospho-alpha-D-ribose 1-diphosphate (R01132, EC 2.4.2.8). Catalysed by hypoxanthine phosphoribosyltransferase: hpt.
